L-arginine degradation II (AST pathway) in an organism or community that the file does not name
Subsystem of bin_145 (David-Lee86/min-com-choc), a genome-scale metabolic model of an organism or community that the file does not name. It holds 5 reactions and 2 genes.

1. succinyl-CoA:L-arginine N2-succinyltransferase
   L-arginine + succinyl-CoA -> H+ + N2-succinyl-L-arginine + CoA  (cytosol)

2. N2-succinyl-L-arginine iminohydrolase (decarboxylating)
   2 H+ + N2-succinyl-L-arginine + 2 H2O -> 2 ammonium + N2-succinyl-L-ornithine + CO2  (cytosol)

3. N2-succinyl-L-ornithine:2-oxoglutarate 5-aminotransferase
   N2-succinyl-L-ornithine + 2-oxoglutarate <-> L-glutamate + N2-succinyl-L-glutamate 5-semialdehyde  (cytosol)
   Genes: (bin_145_contig24_26972_27769_-) or (bin_145_contig24_26518_27000_-)

4. N-succinyl-L-glutamate 5-semialdehyde:NAD+ oxidoreductase
   N2-succinyl-L-glutamate 5-semialdehyde + NAD+ + H2O -> N2-succinylglutamate + NADH + 2 H+  (cytosol)

5. N-succinyl-L-glutamate amidohydrolase
   N2-succinylglutamate + H2O -> L-glutamate + succinate  (cytosol)

Genes: bin_145_contig24_26972_27769_-, bin_145_contig24_26518_27000_-